Pathway: Mismatch repair - Sphingopyxis sp. EG6
KEGG pathway speg03430
Organism: Sphingopyxis sp. EG6 (Prokaryotes > Bacteria > Alphaproteobacteria > Sphingopyxis)
The steps and any description are KEGG's general ones. This genome's genes are matched to them by orthology.
Only part of this genome's gene assignments is listed here.
Class: Genetic Information Processing > Replication and repair

## Genes
* SPYCW_0306: DNA ligase (NAD+) [K01972; EC 6.5.1.2]
* SPYCW_1846: DNA polymerase III subunit alpha [K02337; EC 2.7.7.7]
* SPYCW_0843: DNA polymerase III subunit beta [K02338; EC 2.7.7.7]
* SPYCW_3360: DNA polymerase III subunit delta [K02340; EC 2.7.7.7]
* SPYCW_1380: DNA polymerase III subunit delta' [K02341; EC 2.7.7.7]
* SPYCW_1689: exonuclease RNase T and DNA polymerase III [K02342; EC 2.7.7.7]
* SPYCW_3241: DNA polymerase III subunit epsilon [K02342; EC 2.7.7.7]
* SPYCW_3411: hypothetical protein [K02342; EC 2.7.7.7]
* SPYCW_1147: DNA polymerase III subunit gamma/tau [K02343; EC 2.7.7.7]
* SPYCW_3291: DNA mismatch repair protein MutS [K03555]
* mutL (SPYCW_1939): DNA mismatch repair protein MutL [K03572]
* xseA (SPYCW_3033): exodeoxyribonuclease VII large subunit [K03601; EC 3.1.11.6]
* SPYCW_0520: exodeoxyribonuclease VII small subunit [K03602; EC 3.1.11.6]
* SPYCW_1569: UvrD/REP helicase [K03657; EC 5.6.2.4]
* SPYCW_3418: single-stranded-DNA-specific exonuclease [K07462; EC 3.1.-.-]
